allOutput (diCenzo-GC/S_meliloti_pSymA_swapping): Tyrosine metabolism
Organism: an organism or community that the file does not name
5 reactions and 4 genes.
The model file names no subsystems; reactions are grouped by the subsystem or pathway that their identifiers have in BiGG, VMH, KEGG or MetaCyc, so a group may be only a fragment of its pathway.

1. rxn01203 (rxn01203_c0), EC 4.1.2.-
   2,4-Dihydroxyhept-2-enedioate => Pyruvate + 4-Oxobutanoate  (cytosol)
   Genes: smc02778

2. L-Tyrosine carboxy-lyase (rxn00529_c0), EC 4.1.1.25, 4.1.1.28
   H+ + L-Tyrosine => CO2 + Tyramine  (cytosol)
   Genes: smb21414

3. Homogentisate:oxygen 1,2-oxidoreductase (decyclizing) (rxn01825_c0), EC 1.13.11.5
   O2 + Homogentisate => H+ + 4-Maleylacetoacetate  (cytosol)
   Genes: smc03208

4. 4-Maleylacetoacetate cis-trans-isomerase (rxn02276_c0), EC 5.2.1.2
   4-Maleylacetoacetate <=> Fumarylacetoacetate  (cytosol)
   Genes: smc03206

5. 4-Fumarylacetoacetate fumarylhydrolase (rxn00993_c0), EC 3.7.1.2
   H2O + Fumarylacetoacetate <=> H+ + Fumarate + Acetoacetate  (cytosol)
   Genes: smc03206